PR_RA_Cellulose (itsamit/BovineGut): Lysine degradation
Organism: an organism or community that the file does not name
5 reactions and 4 genes.
The model file names no subsystems; reactions are grouped by the subsystem or pathway that their identifiers have in BiGG, VMH, KEGG or MetaCyc, so a group may be only a fragment of its pathway.

- 2-Oxo-6-aminocaproate => delta1-Piperideine-2-carboxylate + H2O + H+ in the c0ra. 6-Amino-2-oxohexanoate cyclation, encoded by unknown gene.
- Lysopine + H2O + NADP <=> NADPH + Pyruvate + L-Lysine + H+ in the c0ra. N2 D 1 carboxylethyl L lysine NADP plus oxidoreductase L lysine forming (EC 1.5.1.16), encoded by fig|6666666.1104744.peg.2684.
- L-Lysine + H+ => Cadaverine + CO2 in the c0ra. L lysine carboxy lyase cadaverine forming (EC 4.1.1.18), encoded by fig|6666666.1104744.peg.2994 or fig|6666666.1104744.peg.1341.
- 2-Oxo-6-aminocaproate => delta1-Piperideine-2-carboxylate + H2O + H+ in the c0pr. 6-Amino-2-oxohexanoate cyclation, encoded by unknown gene.
- Lysopine + H2O + NADP <=> NADPH + Pyruvate + L-Lysine + H+ in the c0pr. N2 D 1 carboxylethyl L lysine NADP plus oxidoreductase L lysine forming (EC 1.5.1.16), encoded by fig|6666666.670881.peg.2309.